# Pyrimidine metabolism - Halomonas sp. FeN2
KEGG pathway hafn00240
Organism: Halomonas sp. FeN2 (Prokaryotes > Bacteria > other Gammaproteobacteria > Halomonas)
Projected from a reference pathway through KEGG orthologs, so not all of it need apply to this organism.
Only part of this genome's gene assignments is listed here.
Class: Metabolism > Nucleotide metabolism

## Pyrimidine degradation, uracil => beta-alanine, thymine => 3-aminoisobutanoate (module M00046, complete in this genome)
(1) Uracil <=> 5,6-Dihydrouracil. 5,6-Dihydrouracil + NAD+ <=> Uracil + NADH + H+ (R00977, EC 1.3.1.1). Catalysed by dihydropyrimidine dehydrogenase (NAD+) subunit PreT: KF947_07950; dihydropyrimidine dehydrogenase (NAD+) subunit PreA: preA (KF947_07955).
(2) 5,6-Dihydrouracil <=> 3-Ureidopropionate. 5,6-Dihydrouracil + H2O <=> 3-Ureidopropionate (R02269, EC 3.5.2.2). Catalysed by dihydropyrimidinase: hydA (KF947_07945).
(3) 3-Ureidopropionate => beta-Alanine. 3-Ureidopropionate + H2O <=> beta-Alanine + CO2 + Ammonia (R00905, EC 3.5.1.6). Catalysed by beta-ureidopropionase: KF947_07940; beta-ureidopropionase / N-carbamoyl-L-amino-acid hydrolase: KF947_08110.
(4) New starting compound: Thymine <=> (R)-5,6-Dihydrothymine. (R)-5,6-Dihydrothymine + NAD+ <=> Thymine + NADH + H+ (R11026, EC 1.3.1.1). Catalysed by dihydropyrimidine dehydrogenase (NAD+) subunit PreT: KF947_07950; dihydropyrimidine dehydrogenase (NAD+) subunit PreA: preA.
(5) (R)-5,6-Dihydrothymine <=> (R)-3-Ureidoisobutyrate. (R)-5,6-Dihydrothymine + H2O <=> (R)-3-Ureidoisobutyrate (R03055, EC 3.5.2.2). Catalysed by dihydropyrimidinase: hydA.
(6) (R)-3-Ureidoisobutyrate => (R)-3-Amino-2-methylpropanoate. (R)-3-Ureidoisobutyrate + H2O <=> (R)-3-Amino-2-methylpropanoate + CO2 + Ammonia (R04666, EC 3.5.1.6). Catalysed by beta-ureidopropionase: KF947_07940; beta-ureidopropionase / N-carbamoyl-L-amino-acid hydrolase: KF947_08110.

## Pyrimidine deoxyribonucleotide biosynthesis, UDP => dTTP (module M00938, complete in this genome)
(1) UDP => dUDP. dUDP + Thioredoxin disulfide + H2O <=> Thioredoxin + UDP (R02018, EC 1.17.4.1). Catalysed by ribonucleoside-diphosphate reductase alpha chain: KF947_12255, nrdE (KF947_20365); ribonucleoside-diphosphate reductase beta chain: nrdF (KF947_20370).
(2) dUDP <=> dUTP. ATP + dUDP <=> ADP + dUTP (R02331, EC 2.7.4.6). Catalysed by nucleoside-diphosphate kinase: ndk (KF947_14925).
(3) dUTP => dUMP. dUTP + H2O <=> dUMP + Diphosphate (R02100, EC 3.6.1.23). Catalysed by dUTP diphosphatase: dut (KF947_14200).
(4) dUMP => dTMP. dUMP + 5,10-Methylenetetrahydrofolate <=> Dihydrofolate + dTMP (R02101, EC 2.1.1.45). Catalysed by thymidylate synthase: KF947_19095.
(5) dTMP => dTDP. ATP + dTMP <=> ADP + dTDP (R02094, EC 2.7.4.9). Catalysed by dTMP kinase: KF947_20290.
(6) dTDP <=> dTTP. ATP + dTDP <=> ADP + dTTP (R02093, EC 2.7.4.6). Catalysed by nucleoside-diphosphate kinase: ndk.

## Pyrimidine ribonucleotide biosynthesis, UMP => UDP/UTP,CDP/CTP (module M00052, complete in this genome)
(1) UMP <=> UDP. ATP + UMP <=> ADP + UDP (R00158, EC 2.7.4.22). Catalysed by uridylate kinase: pyrH (KF947_14305).
(2) UDP <=> UTP. ATP + UDP <=> ADP + UTP (R00156, EC 2.7.4.6). Catalysed by nucleoside-diphosphate kinase: ndk.
(3) UTP => CTP. ATP + UTP + Ammonia <=> ADP + Orthophosphate + CTP (R00571, EC 6.3.4.2). Catalysed by CTP synthase: KF947_15275. Alternatively: ATP + UTP + L-Glutamine + H2O <=> ADP + Orthophosphate + CTP + L-Glutamate (R00573, EC 6.3.4.2). Catalysed by CTP synthase: KF947_15275.
(4) CTP <=> CDP. ATP + CDP <=> ADP + CTP (R00570, EC 2.7.4.6). Catalysed by nucleoside-diphosphate kinase: ndk.

## Deoxyribonucleotide biosynthesis, ADP/GDP/CDP/UDP => dATP/dGTP/dCTP/dUTP (module M00053, complete in this genome)
(1) ADP => dADP. dADP + Thioredoxin disulfide + H2O <=> Thioredoxin + ADP (R02017, EC 1.17.4.1). Catalysed by ribonucleoside-diphosphate reductase alpha chain: KF947_12255, nrdE; ribonucleoside-diphosphate reductase beta chain: nrdF.
(2) dADP => dATP. ATP + dADP <=> ADP + dATP (R01137, EC 2.7.4.6). Catalysed by nucleoside-diphosphate kinase: ndk.
(3) New starting compound: GDP => dGDP. dGDP + Thioredoxin disulfide + H2O <=> GDP + Thioredoxin (R02019, EC 1.17.4.1). Catalysed by ribonucleoside-diphosphate reductase alpha chain: KF947_12255, nrdE; ribonucleoside-diphosphate reductase beta chain: nrdF.
(4) dGDP => dGTP. ATP + dGDP <=> ADP + dGTP (R01857, EC 2.7.4.6). Catalysed by nucleoside-diphosphate kinase: ndk.
(5) New starting compound: CDP => dCDP. dCDP + Thioredoxin disulfide + H2O <=> Thioredoxin + CDP (R02024, EC 1.17.4.1). Catalysed by ribonucleoside-diphosphate reductase alpha chain: KF947_12255, nrdE; ribonucleoside-diphosphate reductase beta chain: nrdF.
(6) dCDP <=> dCTP. ATP + dCDP <=> ADP + dCTP (R02326, EC 2.7.4.6). Catalysed by nucleoside-diphosphate kinase: ndk.
(7) New starting compound: UDP => dUDP. Reaction R02018 (KF947_12255, nrdE, nrdF), as in step 1 of module M00938.
(8) dUDP <=> dUTP. Reaction R02331 (ndk), as in step 2 of module M00938.

## De novo pyrimidine biosynthesis, glutamine (+ PRPP) => UMP (module M00051, partly present)
(1) L-Glutamine => Carbamoyl phosphate. 2 ATP + L-Glutamine + HCO3- + H2O <=> 2 ADP + Orthophosphate + L-Glutamate + Carbamoyl phosphate (R00575, EC 6.3.5.5). Catalysed by carbamoyl-phosphate synthase large subunit: carB (KF947_13260); carbamoyl-phosphate synthase small subunit: carA (KF947_13255).
(2) Carbamoyl phosphate => N-Carbamoyl-L-aspartate. Carbamoyl phosphate + L-Aspartate <=> Orthophosphate + N-Carbamoyl-L-aspartate (R01397, EC 2.1.3.2). Catalysed by aspartate carbamoyltransferase catalytic subunit: pyrB (KF947_11785).
(3) N-Carbamoyl-L-aspartate <=> (S)-Dihydroorotate. (S)-Dihydroorotate + H2O <=> N-Carbamoyl-L-aspartate (R01993, EC 3.5.2.3). Catalysed by dihydroorotase: pyrC (KF947_01055).
(4) (S)-Dihydroorotate <=> Orotate. (S)-Dihydroorotate + Quinone <=> Orotate + Hydroquinone (R01868, EC 1.3.5.2). Catalysed by dihydroorotate dehydrogenase: KF947_18300.
(5) Orotate + 5-Phospho-alpha-D-ribose 1-diphosphate <=> Orotidine 5'-phosphate. Orotidine 5'-phosphate + Diphosphate <=> Orotate + 5-Phospho-alpha-D-ribose 1-diphosphate (R01870, EC 2.4.2.10). Catalysed by orotate phosphoribosyltransferase: pyrE (KF947_11325).
(6) Orotidine 5'-phosphate => UMP. Orotidine 5'-phosphate <=> UMP + CO2 (R00965, EC 4.1.1.23). Catalysed by orotidine-5'-phosphate decarboxylase: pyrF (KF947_03245).

## Further reactions
- Uracil => UMP. UMP + Diphosphate <=> Uracil + 5-Phospho-alpha-D-ribose 1-diphosphate (R00966, EC 2.4.2.9). Catalysed by uracil phosphoribosyltransferase: upp (KF947_21805).
- UMP => Uridine. UMP + H2O <=> Uridine + Orthophosphate (R00963, EC 3.1.3.5). Catalysed by 5'/3'-nucleotidase: surE (KF947_05500).
- UMP => Uracil. UMP + H2O <=> Uracil + D-Ribose 5-phosphate (R12955, EC 3.2.2.10). Catalysed by pyrimidine/purine-5'-nucleotide nucleosidase: KF947_01145.
- dUMP => dUDP. ATP + dUMP <=> ADP + dUDP (R02098, EC 2.7.4.9). Catalysed by dTMP kinase: KF947_20290.
- dUMP => Deoxyuridine. dUMP + H2O <=> Deoxyuridine + Orthophosphate (R02102, EC 3.1.3.5). Catalysed by 5'/3'-nucleotidase: surE.
- Deoxyuridine <=> Uracil. Deoxyuridine + Orthophosphate <=> Uracil + 2-Deoxy-D-ribose 1-phosphate (R02484, EC 2.4.2.4). Catalysed by thymidine phosphorylase: deoA (KF947_17065).
- dTMP => Thymidine. dTMP + H2O <=> Thymidine + Orthophosphate (R01569, EC 3.1.3.5). Catalysed by 5'/3'-nucleotidase: surE.
- dTMP => Thymine. dTMP + H2O <=> Thymine + 2-Deoxy-D-ribose 1-phosphate (R12956, EC 3.2.2.10). Catalysed by pyrimidine/purine-5'-nucleotide nucleosidase: KF947_01145.
- Thymidine <=> Thymine + 2-Deoxy-D-ribose 1-phosphate. Thymidine + Orthophosphate <=> Thymine + 2-Deoxy-D-ribose 1-phosphate (R01570, EC 2.4.2.4). Catalysed by thymidine phosphorylase: deoA.
- dTTP => dTMP. dTTP + H2O <=> dTMP + Diphosphate (R11323, EC 3.6.1.9, 3.6.1.-). Catalysed by nucleoside triphosphate diphosphatase: mazG (KF947_20515); nucleoside triphosphate pyrophosphatase: maf (KF947_19850).
- UTP => UMP. UTP + H2O <=> UMP + Diphosphate (R00662, EC 3.6.1.9, 3.6.1.-). Catalysed by nucleoside triphosphate diphosphatase: mazG; nucleoside triphosphate pyrophosphatase: maf.
- UTP => dUTP. UTP + Formate <=> dUTP + CO2 + H2O (R11635, EC 1.1.98.6). Catalysed by ribonucleoside-triphosphate reductase (formate): KF947_01260.
- CTP => CMP. CTP + H2O <=> CMP + Diphosphate (R00515, EC 3.6.1.9, 3.6.1.-). Catalysed by nucleoside triphosphate diphosphatase: mazG; nucleoside triphosphate pyrophosphatase: maf.
- CMP => Cytosine. CMP + H2O <=> Cytosine + D-Ribose 5-phosphate (R00510, EC 3.2.2.10). Catalysed by pyrimidine/purine-5'-nucleotide nucleosidase: KF947_01145.
- Cytosine => Uracil. Cytosine + H2O <=> Uracil + Ammonia (R00974, EC 3.5.4.1). Catalysed by cytosine/creatinine deaminase: codA (KF947_07990).
- CMP => Cytidine. CMP + H2O <=> Cytidine + Orthophosphate (R00511, EC 3.1.3.5). Catalysed by 5'/3'-nucleotidase: surE.
- CMP <=> CDP. ATP + CMP <=> ADP + CDP (R00512, EC 2.7.4.25). Catalysed by CMP/dCMP kinase: cmk (KF947_01545).
- dCMP => Deoxycytidine. dCMP + H2O <=> Deoxycytidine + Orthophosphate (R01664, EC 3.1.3.5). Catalysed by 5'/3'-nucleotidase: surE.
- dCMP <=> dCDP. ATP + dCMP <=> ADP + dCDP (R01665, EC 2.7.4.25). Catalysed by CMP/dCMP kinase: cmk.
- 2'-Deoxy-5-hydroxymethylcytidine-5'-diphosphate => 2'-Deoxy-5-hydroxymethylcytidine-5'-triphosphate. 2'-Deoxy-5-hydroxymethylcytidine-5'-diphosphate + ATP <=> 2'-Deoxy-5-hydroxymethylcytidine-5'-triphosphate + ADP (R00139, EC 2.7.4.6). Catalysed by nucleoside-diphosphate kinase: ndk.
- Deoxycytidine => Deoxyuridine. Deoxycytidine + H2O <=> Deoxyuridine + Ammonia (R02485, EC 3.5.4.5). Catalysed by cytidine deaminase: cdd (KF947_17050).
- dCTP => dUTP. dCTP + H2O <=> dUTP + Ammonia (R02325, EC 3.5.4.13). Catalysed by dCTP deaminase: KF947_21710.
- Cytidine => Uridine. Cytidine + H2O <=> Uridine + Ammonia (R01878, EC 3.5.4.5). Catalysed by cytidine deaminase: cdd.
- CTP => dCTP. CTP + Formate <=> dCTP + CO2 + H2O (R11636, EC 1.1.98.6). Catalysed by ribonucleoside-triphosphate reductase (formate): KF947_01260.
- 5-Methylcytosine => Thymine. 5-Methylcytosine + H2O <=> Thymine + Ammonia (R01411, EC 3.5.4.1). Catalysed by cytosine/creatinine deaminase: codA.
- 3'-UMP => Uridine. 3'-UMP + H2O <=> Uridine + Orthophosphate (R01877, EC 3.1.3.6). Catalysed by 5'/3'-nucleotidase: surE.
- 3'-CMP => Cytidine. 3'-CMP + H2O <=> Cytidine + Orthophosphate (R02370, EC 3.1.3.6). Catalysed by 5'/3'-nucleotidase: surE.

## Modules complete in this genome
- Pyrimidine degradation, uracil => beta-alanine, thymine => 3-aminoisobutanoate (M00046)
- Pyrimidine ribonucleotide biosynthesis, UMP => UDP/UTP,CDP/CTP (M00052)
- Deoxyribonucleotide biosynthesis, ADP/GDP/CDP/UDP => dATP/dGTP/dCTP/dUTP (M00053)
- Pyrimidine deoxyribonucleotide biosynthesis, UDP => dTTP (M00938)
